Metabolic pathways - Thermoanaerobacterium xylanolyticum (part 1 of 5)
KEGG pathway txy01100
Organism: Thermoanaerobacterium xylanolyticum (Prokaryotes > Bacteria > Clostridia > Thermoanaerobacterium)
Derived from the reference map by orthology, which does not show that the pathway is active here.
Class: Pathway map

[Fatty acid biosynthesis, elongation (module M00083, complete in this genome)]
1. Acetyl-[acyl-carrier protein] + Malonyl-[acyl-carrier protein] <=> Acetoacetyl-[acp]. Acetyl-[acyl-carrier protein] + Malonyl-[acyl-carrier protein] <=> Acetoacetyl-[acp] + CO2 + Acyl-carrier protein (R04355, EC 2.3.1.179). Catalysed by 3-oxoacyl-[acyl-carrier-protein] synthase II: Thexy_1358.
2. Acetoacetyl-[acp] <=> (3R)-3-Hydroxybutanoyl-[acyl-carrier protein]. (3R)-3-Hydroxybutanoyl-[acyl-carrier protein] + NADP+ <=> Acetoacetyl-[acp] + NADPH + H+ (R04533, EC 1.1.1.100). Catalysed by 3-oxoacyl-[acyl-carrier protein] reductase: Thexy_0057, Thexy_1360.
3. (3R)-3-Hydroxybutanoyl-[acyl-carrier protein] <=> But-2-enoyl-[acyl-carrier protein]. (3R)-3-Hydroxybutanoyl-[acyl-carrier protein] <=> But-2-enoyl-[acyl-carrier protein] + H2O (R04428, EC 4.2.1.59). Catalysed by 3-hydroxyacyl-[acyl-carrier-protein] dehydratase: Thexy_2165.
4. But-2-enoyl-[acyl-carrier protein] <=> Butyryl-[acp]. Butyryl-[acp] + NAD+ <=> But-2-enoyl-[acyl-carrier protein] + NADH + H+ (R04429, EC 1.3.1.9). Catalysed by enoyl-[acyl-carrier protein] reductase II: Thexy_1362.
5. Butyryl-[acp] + Malonyl-[acyl-carrier protein] <=> 3-Oxohexanoyl-[acp]. Butyryl-[acp] + Malonyl-[acyl-carrier protein] <=> 3-Oxohexanoyl-[acp] + CO2 + Acyl-carrier protein (R04952, EC 2.3.1.179). Catalysed by 3-oxoacyl-[acyl-carrier-protein] synthase II: Thexy_1358.
6. 3-Oxohexanoyl-[acp] <=> (3R)-3-Hydroxyhexanoyl-[acyl-carrier protein]. (3R)-3-Hydroxyhexanoyl-[acyl-carrier protein] + NADP+ <=> 3-Oxohexanoyl-[acp] + NADPH + H+ (R04953, EC 1.1.1.100). Catalysed by 3-oxoacyl-[acyl-carrier protein] reductase: Thexy_0057, Thexy_1360.
7. (3R)-3-Hydroxyhexanoyl-[acyl-carrier protein] <=> trans-Hex-2-enoyl-[acp]. (3R)-3-Hydroxyhexanoyl-[acyl-carrier protein] <=> trans-Hex-2-enoyl-[acp] + H2O (R04954, EC 4.2.1.59). Catalysed by 3-hydroxyacyl-[acyl-carrier-protein] dehydratase: Thexy_2165.
8. trans-Hex-2-enoyl-[acp] <=> Hexanoyl-[acp]. Hexanoyl-[acp] + NAD+ <=> trans-Hex-2-enoyl-[acp] + NADH + H+ (R04955, EC 1.3.1.9). Catalysed by enoyl-[acyl-carrier protein] reductase II: Thexy_1362.
9. Hexanoyl-[acp] + Malonyl-[acyl-carrier protein] <=> 3-Oxooctanoyl-[acp]. Hexanoyl-[acp] + Malonyl-[acyl-carrier protein] <=> 3-Oxooctanoyl-[acp] + CO2 + Acyl-carrier protein (R04957, EC 2.3.1.179). Catalysed by 3-oxoacyl-[acyl-carrier-protein] synthase II: Thexy_1358.
10. 3-Oxooctanoyl-[acp] <=> (3R)-3-Hydroxyoctanoyl-[acyl-carrier protein]. (3R)-3-Hydroxyoctanoyl-[acyl-carrier protein] + NADP+ <=> 3-Oxooctanoyl-[acp] + NADPH + H+ (R04536, EC 1.1.1.100). Catalysed by 3-oxoacyl-[acyl-carrier protein] reductase: Thexy_0057, Thexy_1360.
11. (3R)-3-Hydroxyoctanoyl-[acyl-carrier protein] <=> trans-Oct-2-enoyl-[acp]. (3R)-3-Hydroxyoctanoyl-[acyl-carrier protein] <=> trans-Oct-2-enoyl-[acp] + H2O (R04537, EC 4.2.1.59). Catalysed by 3-hydroxyacyl-[acyl-carrier-protein] dehydratase: Thexy_2165.
12. trans-Oct-2-enoyl-[acp] <=> Octanoyl-[acp]. Octanoyl-[acp] + NAD+ <=> trans-Oct-2-enoyl-[acp] + NADH + H+ (R04958, EC 1.3.1.9). Catalysed by enoyl-[acyl-carrier protein] reductase II: Thexy_1362.
13. Octanoyl-[acp] + Malonyl-[acyl-carrier protein] <=> 3-Oxodecanoyl-[acp]. Octanoyl-[acp] + Malonyl-[acyl-carrier protein] <=> 3-Oxodecanoyl-[acp] + CO2 + Acyl-carrier protein (R04960, EC 2.3.1.179). Catalysed by 3-oxoacyl-[acyl-carrier-protein] synthase II: Thexy_1358.
14. 3-Oxodecanoyl-[acp] <=> (3R)-3-Hydroxydecanoyl-[acyl-carrier protein]. (3R)-3-Hydroxydecanoyl-[acyl-carrier protein] + NADP+ <=> 3-Oxodecanoyl-[acp] + NADPH (R04534, EC 1.1.1.100). Catalysed by 3-oxoacyl-[acyl-carrier protein] reductase: Thexy_0057, Thexy_1360.
15. (3R)-3-Hydroxydecanoyl-[acyl-carrier protein] <=> trans-Dec-2-enoyl-[acp]. (3R)-3-Hydroxydecanoyl-[acyl-carrier protein] <=> trans-Dec-2-enoyl-[acp] + H2O (R04535, EC 4.2.1.59). Catalysed by 3-hydroxyacyl-[acyl-carrier-protein] dehydratase: Thexy_2165.
16. trans-Dec-2-enoyl-[acp] <=> Decanoyl-[acp]. Decanoyl-[acp] + NAD+ <=> trans-Dec-2-enoyl-[acp] + NADH + H+ (R04961, EC 1.3.1.9). Catalysed by enoyl-[acyl-carrier protein] reductase II: Thexy_1362.
17. Decanoyl-[acp] + Malonyl-[acyl-carrier protein] <=> 3-Oxododecanoyl-[acp]. Decanoyl-[acp] + Malonyl-[acyl-carrier protein] <=> 3-Oxododecanoyl-[acp] + CO2 + Acyl-carrier protein (R04963, EC 2.3.1.179). Catalysed by 3-oxoacyl-[acyl-carrier-protein] synthase II: Thexy_1358.
18. 3-Oxododecanoyl-[acp] <=> (3R)-3-Hydroxydodecanoyl-[acyl-carrier protein]. (3R)-3-Hydroxydodecanoyl-[acyl-carrier protein] + NADP+ <=> 3-Oxododecanoyl-[acp] + NADPH + H+ (R04964, EC 1.1.1.100). Catalysed by 3-oxoacyl-[acyl-carrier protein] reductase: Thexy_0057, Thexy_1360.
19. (3R)-3-Hydroxydodecanoyl-[acyl-carrier protein] <=> trans-Dodec-2-enoyl-[acp]. (3R)-3-Hydroxydodecanoyl-[acyl-carrier protein] <=> trans-Dodec-2-enoyl-[acp] + H2O (R04965, EC 4.2.1.59). Catalysed by 3-hydroxyacyl-[acyl-carrier-protein] dehydratase: Thexy_2165.
20. trans-Dodec-2-enoyl-[acp] <=> Dodecanoyl-[acyl-carrier protein]. Dodecanoyl-[acyl-carrier protein] + NAD+ <=> trans-Dodec-2-enoyl-[acp] + NADH + H+ (R04724, EC 1.3.1.9). Catalysed by enoyl-[acyl-carrier protein] reductase II: Thexy_1362.
21. Dodecanoyl-[acyl-carrier protein] + Malonyl-[acyl-carrier protein] <=> 3-Oxotetradecanoyl-[acp]. Dodecanoyl-[acyl-carrier protein] + Malonyl-[acyl-carrier protein] <=> 3-Oxotetradecanoyl-[acp] + CO2 + Acyl-carrier protein (R04726, EC 2.3.1.179). Catalysed by 3-oxoacyl-[acyl-carrier-protein] synthase II: Thexy_1358.
22. 3-Oxotetradecanoyl-[acp] <=> (3R)-3-Hydroxytetradecanoyl-[acyl-carrier protein]. (3R)-3-Hydroxytetradecanoyl-[acyl-carrier protein] + NADP+ <=> 3-Oxotetradecanoyl-[acp] + NADPH + H+ (R04566, EC 1.1.1.100). Catalysed by 3-oxoacyl-[acyl-carrier protein] reductase: Thexy_0057, Thexy_1360.
23. (3R)-3-Hydroxytetradecanoyl-[acyl-carrier protein] <=> trans-Tetradec-2-enoyl-[acp]. (3R)-3-Hydroxytetradecanoyl-[acyl-carrier protein] <=> trans-Tetradec-2-enoyl-[acp] + H2O (R04568, EC 4.2.1.59). Catalysed by 3-hydroxyacyl-[acyl-carrier-protein] dehydratase: Thexy_2165.
24. trans-Tetradec-2-enoyl-[acp] <=> Tetradecanoyl-[acp]. Tetradecanoyl-[acp] + NAD+ <=> trans-Tetradec-2-enoyl-[acp] + NADH + H+ (R04966, EC 1.3.1.9). Catalysed by enoyl-[acyl-carrier protein] reductase II: Thexy_1362.
25. Tetradecanoyl-[acp] + Malonyl-[acyl-carrier protein] <=> 3-Oxohexadecanoyl-[acp]. Tetradecanoyl-[acp] + Malonyl-[acyl-carrier protein] <=> 3-Oxohexadecanoyl-[acp] + CO2 + Acyl-carrier protein (R04968, EC 2.3.1.179). Catalysed by 3-oxoacyl-[acyl-carrier-protein] synthase II: Thexy_1358.
26. 3-Oxohexadecanoyl-[acp] <=> (3R)-3-Hydroxypalmitoyl-[acyl-carrier protein]. (3R)-3-Hydroxypalmitoyl-[acyl-carrier protein] + NADP+ <=> 3-Oxohexadecanoyl-[acp] + NADPH + H+ (R04543, EC 1.1.1.100). Catalysed by 3-oxoacyl-[acyl-carrier protein] reductase: Thexy_0057, Thexy_1360.
27. (3R)-3-Hydroxypalmitoyl-[acyl-carrier protein] <=> trans-Hexadec-2-enoyl-[acp]. (3R)-3-Hydroxypalmitoyl-[acyl-carrier protein] <=> trans-Hexadec-2-enoyl-[acp] + H2O (R04544, EC 4.2.1.59). Catalysed by 3-hydroxyacyl-[acyl-carrier-protein] dehydratase: Thexy_2165.
28. trans-Hexadec-2-enoyl-[acp] <=> Hexadecanoyl-[acp]. Hexadecanoyl-[acp] + NAD+ <=> trans-Hexadec-2-enoyl-[acp] + NADH + H+ (R04969, EC 1.3.1.9). Catalysed by enoyl-[acyl-carrier protein] reductase II: Thexy_1362.

[Valine/isoleucine biosynthesis, pyruvate => valine / 2-oxobutanoate => isoleucine (module M00019, complete in this genome)]
1. Pyruvate <=> (S)-2-Acetolactate. (S)-2-Acetolactate + CO2 <=> 2 Pyruvate (R00226, EC 2.2.1.6). Catalysed by acetolactate synthase I/II/III large subunit: Thexy_0019; acetolactate synthase I/III small subunit: Thexy_0012.
2. (S)-2-Acetolactate <=> 3-Hydroxy-3-methyl-2-oxobutanoic acid (R05071, EC 1.1.1.86). Catalysed by ketol-acid reductoisomerase: Thexy_0013.
3. 3-Hydroxy-3-methyl-2-oxobutanoic acid => (R)-2,3-Dihydroxy-3-methylbutanoate. (R)-2,3-Dihydroxy-3-methylbutanoate + NADP+ <=> 3-Hydroxy-3-methyl-2-oxobutanoic acid + NADPH + H+ (R04440, EC 1.1.1.86). Catalysed by ketol-acid reductoisomerase: Thexy_0013.
  Alternative to steps 2-3: (S)-2-Acetolactate => (R)-2,3-Dihydroxy-3-methylbutanoate. (R)-2,3-Dihydroxy-3-methylbutanoate + NADP+ <=> (S)-2-Acetolactate + NADPH + H+ (R04439, EC 1.1.1.86). Catalysed by ketol-acid reductoisomerase: Thexy_0013.
4. (R)-2,3-Dihydroxy-3-methylbutanoate <=> 3-Methyl-2-oxobutanoic acid. (R)-2,3-Dihydroxy-3-methylbutanoate <=> 3-Methyl-2-oxobutanoic acid + H2O (R04441, EC 4.2.1.9). Catalysed by dihydroxy-acid dehydratase: Thexy_0018.
5. 3-Methyl-2-oxobutanoic acid <=> L-Valine. L-Valine + 2-Oxoglutarate <=> 3-Methyl-2-oxobutanoic acid + L-Glutamate (R01214, EC 2.6.1.42). Catalysed by branched-chain amino acid aminotransferase: Thexy_1537.
6. New starting compound: 2-Oxobutanoate <=> (S)-2-Aceto-2-hydroxybutanoate. Pyruvate + 2-Oxobutanoate <=> (S)-2-Aceto-2-hydroxybutanoate + CO2 (R08648, EC 2.2.1.6). Catalysed by acetolactate synthase I/II/III large subunit: Thexy_0019; acetolactate synthase I/III small subunit: Thexy_0012.
7. (S)-2-Aceto-2-hydroxybutanoate <=> (R)-3-Hydroxy-3-methyl-2-oxopentanoate (R05069, EC 1.1.1.86). Catalysed by ketol-acid reductoisomerase: Thexy_0013.
8. (R)-3-Hydroxy-3-methyl-2-oxopentanoate => (R)-2,3-Dihydroxy-3-methylpentanoate. (R)-2,3-Dihydroxy-3-methylpentanoate + NADP+ <=> (R)-3-Hydroxy-3-methyl-2-oxopentanoate + NADPH + H+ (R05068, EC 1.1.1.86). Catalysed by ketol-acid reductoisomerase: Thexy_0013.
9. (R)-2,3-Dihydroxy-3-methylpentanoate <=> (S)-3-Methyl-2-oxopentanoic acid. (R)-2,3-Dihydroxy-3-methylpentanoate <=> (S)-3-Methyl-2-oxopentanoic acid + H2O (R05070, EC 4.2.1.9). Catalysed by dihydroxy-acid dehydratase: Thexy_0018.
10. (S)-3-Methyl-2-oxopentanoic acid <=> L-Isoleucine. L-Isoleucine + 2-Oxoglutarate <=> (S)-3-Methyl-2-oxopentanoic acid + L-Glutamate (R02199, EC 2.6.1.42). Catalysed by branched-chain amino acid aminotransferase: Thexy_1537.

[Histidine biosynthesis, PRPP => histidine (module M00026, complete in this genome)]
1. 5-Phospho-alpha-D-ribose 1-diphosphate <=> 1-(5-Phospho-D-ribosyl)-ATP. 1-(5-Phospho-D-ribosyl)-ATP + Diphosphate <=> ATP + 5-Phospho-alpha-D-ribose 1-diphosphate (R01071, EC 2.4.2.17). Catalysed by ATP phosphoribosyltransferase: Thexy_0445; ATP phosphoribosyltransferase regulatory subunit: Thexy_0444.
2. 1-(5-Phospho-D-ribosyl)-ATP <=> Phosphoribosyl-AMP. 1-(5-Phospho-D-ribosyl)-ATP + H2O <=> Phosphoribosyl-AMP + Diphosphate (R04035, EC 3.6.1.31). Catalysed by phosphoribosyl-AMP cyclohydrolase / phosphoribosyl-ATP pyrophosphohydrolase: Thexy_0452.
3. Phosphoribosyl-AMP <=> 5-(5-Phospho-D-ribosylaminoformimino)-1-(5-phosphoribosyl)-imidazole-4-carboxamide. Phosphoribosyl-AMP + H2O <=> 5-(5-Phospho-D-ribosylaminoformimino)-1-(5-phosphoribosyl)-imidazole-4-carboxamide (R04037, EC 3.5.4.19). Catalysed by phosphoribosyl-AMP cyclohydrolase / phosphoribosyl-ATP pyrophosphohydrolase: Thexy_0452.
4. 5-(5-Phospho-D-ribosylaminoformimino)-1-(5-phosphoribosyl)-imidazole-4-carboxamide <=> N-(5'-Phospho-D-1'-ribulosylformimino)-5-amino-1-(5''-phospho-D-ribosyl)-4-imidazolecarboxamide (R04640, EC 5.3.1.16). Catalysed by phosphoribosylformimino-5-aminoimidazole carboxamide ribotide isomerase: Thexy_0450.
5. N-(5'-Phospho-D-1'-ribulosylformimino)-5-amino-1-(5''-phospho-D-ribosyl)-4-imidazolecarboxamide <=> D-erythro-1-(Imidazol-4-yl)glycerol 3-phosphate. N-(5'-Phospho-D-1'-ribulosylformimino)-5-amino-1-(5''-phospho-D-ribosyl)-4-imidazolecarboxamide + L-Glutamine <=> D-erythro-1-(Imidazol-4-yl)glycerol 3-phosphate + 1-(5'-Phosphoribosyl)-5-amino-4-imidazolecarboxamide + L-Glutamate (R04558, EC 4.3.2.10). Catalysed by imidazole glycerol-phosphate synthase subunit HisF: Thexy_0451; imidazole glycerol-phosphate synthase subunit HisH: Thexy_0449.
6. D-erythro-1-(Imidazol-4-yl)glycerol 3-phosphate <=> 3-(Imidazol-4-yl)-2-oxopropyl phosphate. D-erythro-1-(Imidazol-4-yl)glycerol 3-phosphate <=> 3-(Imidazol-4-yl)-2-oxopropyl phosphate + H2O (R03457, EC 4.2.1.19). Catalysed by imidazoleglycerol-phosphate dehydratase: Thexy_0448.
7. 3-(Imidazol-4-yl)-2-oxopropyl phosphate <=> L-Histidinol phosphate. L-Histidinol phosphate + 2-Oxoglutarate <=> 3-(Imidazol-4-yl)-2-oxopropyl phosphate + L-Glutamate (R03243, EC 2.6.1.9). Catalysed by histidinol-phosphate aminotransferase: Thexy_0447.
8. L-Histidinol phosphate <=> L-Histidinol. L-Histidinol phosphate + H2O <=> L-Histidinol + Orthophosphate (R03013, EC 3.1.3.15). Catalysed by histidinol-phosphatase (PHP family): Thexy_2251.
9. L-Histidinol <=> L-Histidinal. L-Histidinol + NAD+ <=> L-Histidinal + NADH + H+ (R03012, EC 1.1.1.23). Catalysed by histidinol dehydrogenase: Thexy_0446.
10. L-Histidinal <=> L-Histidine. L-Histidinal + H2O + NAD+ <=> L-Histidine + NADH + H+ (R01163, EC 1.1.1.23). Catalysed by histidinol dehydrogenase: Thexy_0446.

[Glycolysis (Embden-Meyerhof pathway), glucose => pyruvate (module M00001, complete in this genome)]
1. alpha-D-Glucose <=> alpha-D-Glucose 6-phosphate. ATP + alpha-D-Glucose <=> ADP + alpha-D-Glucose 6-phosphate (R01786, EC 2.7.1.2). Catalysed by glucokinase: Thexy_0070, Thexy_0534.
2. alpha-D-Glucose 6-phosphate <=> D-Fructose 6-phosphate (R13199, EC 5.3.1.9). Catalysed by glucose-6-phosphate isomerase: Thexy_1846.
3. D-Fructose 6-phosphate <=> D-Fructose 1,6-bisphosphate. ATP + D-Fructose 6-phosphate <=> ADP + D-Fructose 1,6-bisphosphate (R00756, EC 2.7.1.11). Catalysed by 6-phosphofructokinase 1: Thexy_0634; ATP-dependent phosphofructokinase / diphosphate-dependent phosphofructokinase: Thexy_0959.
4. D-Fructose 1,6-bisphosphate <=> Glycerone phosphate + D-Glyceraldehyde 3-phosphate (R01068, EC 4.1.2.13). Catalysed by fructose-bisphosphate aldolase, class II: Thexy_2204.
5. Glycerone phosphate <=> D-Glyceraldehyde 3-phosphate. D-Glyceraldehyde 3-phosphate <=> Glycerone phosphate (R01015, EC 5.3.1.1). Catalysed by triosephosphate isomerase (TIM): Thexy_0816.
6. D-Glyceraldehyde 3-phosphate <=> 3-Phospho-D-glyceroyl phosphate. D-Glyceraldehyde 3-phosphate + Orthophosphate + NAD+ <=> 3-Phospho-D-glyceroyl phosphate + NADH + H+ (R01061, EC 1.2.1.12). Catalysed by glyceraldehyde 3-phosphate dehydrogenase (phosphorylating): Thexy_0814.
7. 3-Phospho-D-glyceroyl phosphate <=> 3-Phospho-D-glycerate. ATP + 3-Phospho-D-glycerate <=> ADP + 3-Phospho-D-glyceroyl phosphate (R01512, EC 2.7.2.3). Catalysed by phosphoglycerate kinase: Thexy_0815.
8. 3-Phospho-D-glycerate <=> 2-Phospho-D-glycerate. 2-Phospho-D-glycerate <=> 3-Phospho-D-glycerate (R01518, EC 5.4.2.11, 5.4.2.12). Catalysed by 2,3-bisphosphoglycerate-dependent phosphoglycerate mutase: Thexy_2304; 2,3-bisphosphoglycerate-independent phosphoglycerate mutase: Thexy_0817.
9. 2-Phospho-D-glycerate <=> Phosphoenolpyruvate. 2-Phospho-D-glycerate <=> Phosphoenolpyruvate + H2O (R00658, EC 4.2.1.11). Catalysed by enolase 1/2/3: Thexy_0597, Thexy_0818.
10. Phosphoenolpyruvate <=> Pyruvate. ATP + Pyruvate <=> ADP + Phosphoenolpyruvate (R00200, EC 2.7.1.40). Catalysed by pyruvate kinase: Thexy_0635.

[Lysine biosynthesis, succinyl-DAP pathway, aspartate => lysine (module M00016, complete in this genome)]
1. L-Aspartate <=> 4-Phospho-L-aspartate. ATP + L-Aspartate <=> ADP + 4-Phospho-L-aspartate (R00480, EC 2.7.2.4). Catalysed by aspartate kinase: Thexy_1274.
2. 4-Phospho-L-aspartate <=> L-Aspartate 4-semialdehyde. L-Aspartate 4-semialdehyde + Orthophosphate + NADP+ <=> 4-Phospho-L-aspartate + NADPH + H+ (R02291, EC 1.2.1.11). Catalysed by aspartate-semialdehyde dehydrogenase: Thexy_1656.
3. L-Aspartate 4-semialdehyde <=> (2S,4S)-4-Hydroxy-2,3,4,5-tetrahydrodipicolinate. L-Aspartate 4-semialdehyde + Pyruvate <=> (2S,4S)-4-Hydroxy-2,3,4,5-tetrahydrodipicolinate + H2O (R10147, EC 4.3.3.7). Catalysed by 4-hydroxy-tetrahydrodipicolinate synthase: Thexy_1657.
4. (2S,4S)-4-Hydroxy-2,3,4,5-tetrahydrodipicolinate <=> 2,3,4,5-Tetrahydrodipicolinate. 2,3,4,5-Tetrahydrodipicolinate + NAD+ + H2O <=> (2S,4S)-4-Hydroxy-2,3,4,5-tetrahydrodipicolinate + NADH + H+ (R04198, EC 1.17.1.8). Catalysed by 4-hydroxy-tetrahydrodipicolinate reductase: Thexy_1658. Alternatively: 2,3,4,5-Tetrahydrodipicolinate + NADP+ + H2O <=> (2S,4S)-4-Hydroxy-2,3,4,5-tetrahydrodipicolinate + NADPH + H+ (R04199, EC 1.17.1.8). Catalysed by 4-hydroxy-tetrahydrodipicolinate reductase: Thexy_1658.
5. 2,3,4,5-Tetrahydrodipicolinate <=> N-Succinyl-2-L-amino-6-oxoheptanedioate. Succinyl-CoA + 2,3,4,5-Tetrahydrodipicolinate + H2O <=> CoA + N-Succinyl-2-L-amino-6-oxoheptanedioate (R04365, EC 2.3.1.117). Catalysed by 2,3,4,5-tetrahydropyridine-2,6-dicarboxylate N-succinyltransferase: Thexy_1659.
6. N-Succinyl-2-L-amino-6-oxoheptanedioate <=> N-Succinyl-LL-2,6-diaminoheptanedioate. N-Succinyl-LL-2,6-diaminoheptanedioate + 2-Oxoglutarate <=> N-Succinyl-2-L-amino-6-oxoheptanedioate + L-Glutamate (R04475, EC 2.6.1.17). Catalysed by acetylornithine/N-succinyldiaminopimelate aminotransferase: Thexy_0205.
7. N-Succinyl-LL-2,6-diaminoheptanedioate <=> LL-2,6-Diaminoheptanedioate. N-Succinyl-LL-2,6-diaminoheptanedioate + H2O <=> Succinate + LL-2,6-Diaminoheptanedioate (R02734, EC 3.5.1.18). Catalysed by succinyl-diaminopimelate desuccinylase: Thexy_2184.
8. LL-2,6-Diaminoheptanedioate <=> meso-2,6-Diaminoheptanedioate (R02735, EC 5.1.1.7). Catalysed by diaminopimelate epimerase: Thexy_1400.
9. meso-2,6-Diaminoheptanedioate <=> L-Lysine. meso-2,6-Diaminoheptanedioate <=> L-Lysine + CO2 (R00451, EC 4.1.1.20). Catalysed by diaminopimelate decarboxylase: Thexy_0507.

[Shikimate pathway, phosphoenolpyruvate + erythrose-4P => chorismate (module M00022, complete in this genome)]
1. Phosphoenolpyruvate + D-Erythrose 4-phosphate <=> 2-Dehydro-3-deoxy-D-arabino-heptonate 7-phosphate. Phosphoenolpyruvate + D-Erythrose 4-phosphate + H2O <=> 2-Dehydro-3-deoxy-D-arabino-heptonate 7-phosphate + Orthophosphate (R01826, EC 2.5.1.54). Catalysed by 3-deoxy-7-phosphoheptulonate synthase: Thexy_1111, Thexy_2110.
2. 2-Dehydro-3-deoxy-D-arabino-heptonate 7-phosphate <=> 3-Dehydroquinate. 2-Dehydro-3-deoxy-D-arabino-heptonate 7-phosphate <=> 3-Dehydroquinate + Orthophosphate (R03083, EC 4.2.3.4). Catalysed by 3-dehydroquinate synthase: Thexy_1109.
3. 3-Dehydroquinate <=> 3-Dehydroshikimate. 3-Dehydroquinate <=> 3-Dehydroshikimate + H2O (R03084, EC 4.2.1.10). Catalysed by 3-dehydroquinate dehydratase II: Thexy_1171.
4. 3-Dehydroshikimate <=> Shikimate. Shikimate + NADP+ <=> 3-Dehydroshikimate + NADPH + H+ (R02413, EC 1.1.1.25). Catalysed by shikimate dehydrogenase: Thexy_1154.
5. Shikimate <=> Shikimate 3-phosphate. ATP + Shikimate <=> ADP + Shikimate 3-phosphate (R02412, EC 2.7.1.71). Catalysed by shikimate kinase: Thexy_1168.
6. Shikimate 3-phosphate <=> 5-O-(1-Carboxyvinyl)-3-phosphoshikimate. Phosphoenolpyruvate + Shikimate 3-phosphate <=> Orthophosphate + 5-O-(1-Carboxyvinyl)-3-phosphoshikimate (R03460, EC 2.5.1.19). Catalysed by 3-phosphoshikimate 1-carboxyvinyltransferase: Thexy_1113.
7. 5-O-(1-Carboxyvinyl)-3-phosphoshikimate <=> Chorismate. 5-O-(1-Carboxyvinyl)-3-phosphoshikimate <=> Chorismate + Orthophosphate (R01714, EC 4.2.3.5). Catalysed by chorismate synthase: Thexy_1023.

[UDP-MurNAc biosynthesis, Fru-6P => UDP-MurNAc (module M00995, complete in this genome)]
1. D-Fructose 6-phosphate <=> D-Glucosamine 6-phosphate. L-Glutamine + D-Fructose 6-phosphate <=> L-Glutamate + D-Glucosamine 6-phosphate (R00768, EC 2.6.1.16). Catalysed by glutamine---fructose-6-phosphate transaminase (isomerizing): Thexy_0394.
2. D-Glucosamine 6-phosphate <=> alpha-D-Glucosamine 1-phosphate. alpha-D-Glucosamine 1-phosphate <=> D-Glucosamine 6-phosphate (R02060, EC 5.4.2.10). Catalysed by phosphoglucosamine mutase: Thexy_0392.
3. alpha-D-Glucosamine 1-phosphate <=> N-Acetyl-alpha-D-glucosamine 1-phosphate. Acetyl-CoA + alpha-D-Glucosamine 1-phosphate <=> CoA + N-Acetyl-alpha-D-glucosamine 1-phosphate (R05332, EC 2.3.1.157). Catalysed by bifunctional UDP-N-acetylglucosamine pyrophosphorylase / glucosamine-1-phosphate N-acetyltransferase: Thexy_0146.
4. N-Acetyl-alpha-D-glucosamine 1-phosphate <=> UDP-N-acetyl-alpha-D-glucosamine. UTP + N-Acetyl-alpha-D-glucosamine 1-phosphate <=> Diphosphate + UDP-N-acetyl-alpha-D-glucosamine (R00416, EC 2.7.7.23). Catalysed by bifunctional UDP-N-acetylglucosamine pyrophosphorylase / glucosamine-1-phosphate N-acetyltransferase: Thexy_0146.
5. UDP-N-acetyl-alpha-D-glucosamine <=> UDP-N-acetyl-3-(1-carboxyvinyl)-D-glucosamine. Phosphoenolpyruvate + UDP-N-acetyl-alpha-D-glucosamine <=> UDP-N-acetyl-3-(1-carboxyvinyl)-D-glucosamine + Orthophosphate (R00660, EC 2.5.1.7). Catalysed by UDP-N-acetylglucosamine 1-carboxyvinyltransferase: Thexy_1065, Thexy_2187, Thexy_2331.
6. UDP-N-acetyl-3-(1-carboxyvinyl)-D-glucosamine <=> UDP-N-acetylmuramate. UDP-N-acetylmuramate + NAD+ <=> UDP-N-acetyl-3-(1-carboxyvinyl)-D-glucosamine + NADH + H+ (R03191, EC 1.3.1.98). Catalysed by UDP-N-acetylmuramate dehydrogenase: Thexy_0610. Alternatively: UDP-N-acetylmuramate + NADP+ <=> UDP-N-acetyl-3-(1-carboxyvinyl)-D-glucosamine + NADPH + H+ (R03192, EC 1.3.1.98). Catalysed by UDP-N-acetylmuramate dehydrogenase: Thexy_0610.

[Tryptophan biosynthesis, chorismate => tryptophan (module M00023, complete in this genome)]
1. Chorismate <=> Anthranilate. Chorismate + Ammonia <=> Anthranilate + Pyruvate + H2O (R00985, EC 4.1.3.27). Catalysed by anthranilate synthase component I: Thexy_1473; anthranilate synthase component II: Thexy_1472. Alternatively: Chorismate + L-Glutamine <=> Anthranilate + Pyruvate + L-Glutamate (R00986, EC 4.1.3.27). Catalysed by anthranilate synthase component I: Thexy_1473; anthranilate synthase component II: Thexy_1472.
2. Anthranilate <=> N-(5-Phospho-D-ribosyl)anthranilate. N-(5-Phospho-D-ribosyl)anthranilate + Diphosphate <=> Anthranilate + 5-Phospho-alpha-D-ribose 1-diphosphate (R01073, EC 2.4.2.18). Catalysed by anthranilate phosphoribosyltransferase: Thexy_1471.
3. N-(5-Phospho-D-ribosyl)anthranilate <=> 1-(2-Carboxyphenylamino)-1-deoxy-D-ribulose 5-phosphate (R03509, EC 5.3.1.24). Catalysed by phosphoribosylanthranilate isomerase: Thexy_1469.
4. 1-(2-Carboxyphenylamino)-1-deoxy-D-ribulose 5-phosphate <=> Indoleglycerol phosphate. 1-(2-Carboxyphenylamino)-1-deoxy-D-ribulose 5-phosphate <=> Indoleglycerol phosphate + CO2 + H2O (R03508, EC 4.1.1.48). Catalysed by indole-3-glycerol phosphate synthase: Thexy_1470.
5. Indoleglycerol phosphate <=> L-Tryptophan. L-Serine + Indoleglycerol phosphate <=> L-Tryptophan + D-Glyceraldehyde 3-phosphate + H2O (R02722, EC 4.2.1.20). Catalysed by tryptophan synthase alpha chain: Thexy_1467; tryptophan synthase beta chain: Thexy_1468.

[Threonine biosynthesis, aspartate => homoserine => threonine (module M00018, complete in this genome)]
1. L-Aspartate <=> 4-Phospho-L-aspartate. Reaction R00480 (Thexy_1274), as in step 1 of module M00016.
2. 4-Phospho-L-aspartate <=> L-Aspartate 4-semialdehyde. Reaction R02291 (Thexy_1656), as in step 2 of module M00016.
3. L-Aspartate 4-semialdehyde <=> L-Homoserine. L-Homoserine + NAD+ <=> L-Aspartate 4-semialdehyde + NADH + H+ (R01773, EC 1.1.1.3). Catalysed by homoserine dehydrogenase: Thexy_2263. Alternatively: L-Homoserine + NADP+ <=> L-Aspartate 4-semialdehyde + NADPH + H+ (R01775, EC 1.1.1.3). Catalysed by homoserine dehydrogenase: Thexy_2263.
4. L-Homoserine <=> O-Phospho-L-homoserine. ATP + L-Homoserine <=> ADP + O-Phospho-L-homoserine (R01771, EC 2.7.1.39). Catalysed by homoserine kinase: Thexy_2261.
5. O-Phospho-L-homoserine <=> L-Threonine. O-Phospho-L-homoserine + H2O <=> L-Threonine + Orthophosphate (R01466, EC 4.2.3.1). Catalysed by threonine synthase: Thexy_2262.

[Ornithine biosynthesis, glutamate => ornithine (module M00028, complete in this genome)]
1. L-Glutamate <=> N-Acetyl-L-glutamate. Acetyl-CoA + L-Glutamate <=> CoA + N-Acetyl-L-glutamate (R00259, EC 2.3.1.1). Catalysed by glutamate N-acetyltransferase / amino-acid N-acetyltransferase: Thexy_0203.
2. N-Acetyl-L-glutamate <=> N-Acetyl-L-glutamate 5-phosphate. ATP + N-Acetyl-L-glutamate <=> ADP + N-Acetyl-L-glutamate 5-phosphate (R02649, EC 2.7.2.8). Catalysed by acetylglutamate kinase: Thexy_0204.
3. N-Acetyl-L-glutamate 5-phosphate <=> N-Acetyl-L-glutamate 5-semialdehyde. N-Acetyl-L-glutamate 5-semialdehyde + Orthophosphate + NADP+ <=> N-Acetyl-L-glutamate 5-phosphate + NADPH + H+ (R03443, EC 1.2.1.38). Catalysed by N-acetyl-gamma-glutamyl-phosphate reductase: Thexy_0202.
4. N-Acetyl-L-glutamate 5-semialdehyde <=> N-Acetylornithine. N-Acetylornithine + 2-Oxoglutarate <=> N-Acetyl-L-glutamate 5-semialdehyde + L-Glutamate (R02283, EC 2.6.1.11). Catalysed by acetylornithine/N-succinyldiaminopimelate aminotransferase: Thexy_0205.
5. N-Acetylornithine <=> L-Ornithine. N-Acetylornithine + L-Glutamate <=> L-Ornithine + N-Acetyl-L-glutamate (R02282, EC 2.3.1.35). Catalysed by glutamate N-acetyltransferase / amino-acid N-acetyltransferase: Thexy_0203.

[Guanine ribonucleotide biosynthesis, IMP => GDP,GTP (module M00050, complete in this genome)]
1. IMP <=> Xanthosine 5'-phosphate. IMP + NAD+ + H2O <=> Xanthosine 5'-phosphate + NADH + H+ (R01130, EC 1.1.1.205). Catalysed by IMP dehydrogenase: Thexy_0706.
2. Xanthosine 5'-phosphate <=> GMP. ATP + Xanthosine 5'-phosphate + Ammonia <=> AMP + Diphosphate + GMP (R01230, EC 6.3.5.2). Catalysed by GMP synthase (glutamine-hydrolysing): Thexy_0707. Alternatively: ATP + Xanthosine 5'-phosphate + L-Glutamine + H2O <=> AMP + Diphosphate + GMP + L-Glutamate (R01231, EC 6.3.5.2). Catalysed by GMP synthase (glutamine-hydrolysing): Thexy_0707.
3. GMP <=> GDP. ATP + GMP <=> ADP + GDP (R00332, EC 2.7.4.8). Catalysed by guanylate kinase: Thexy_1397.
4. GDP <=> GTP. ATP + GDP <=> ADP + GTP (R00330, EC 2.7.4.6). Catalysed by nucleoside-diphosphate kinase: Thexy_1697.

[Pyrimidine ribonucleotide biosynthesis, UMP => UDP/UTP,CDP/CTP (module M00052, complete in this genome)]
1. UMP <=> UDP. ATP + UMP <=> ADP + UDP (R00158, EC 2.7.4.22). Catalysed by uridylate kinase: Thexy_1300.
2. UDP <=> UTP. ATP + UDP <=> ADP + UTP (R00156, EC 2.7.4.6). Catalysed by nucleoside-diphosphate kinase: Thexy_1697.
3. UTP <=> CTP. ATP + UTP + Ammonia <=> ADP + Orthophosphate + CTP (R00571, EC 6.3.4.2). Catalysed by CTP synthase: Thexy_2250. Alternatively: ATP + UTP + L-Glutamine + H2O <=> ADP + Orthophosphate + CTP + L-Glutamate (R00573, EC 6.3.4.2). Catalysed by CTP synthase: Thexy_2250.
4. CTP <=> CDP. ATP + CDP <=> ADP + CTP (R00570, EC 2.7.4.6). Catalysed by nucleoside-diphosphate kinase: Thexy_1697.

[Glucuronate degradation, glucuronate => pyruvate + glyceraldehyde-3P (module M00061, complete in this genome)]
1. D-Glucuronate <=> D-Fructuronate (R01482, EC 5.3.1.12). Catalysed by glucuronate isomerase: Thexy_2056.
2. D-Fructuronate <=> D-Mannonate. D-Mannonate + NAD+ <=> D-Fructuronate + NADH + H+ (R02454, EC 1.1.1.57). Catalysed by fructuronate reductase: Thexy_2039.
3. D-Mannonate <=> 2-Dehydro-3-deoxy-D-gluconate. D-Mannonate <=> 2-Dehydro-3-deoxy-D-gluconate + H2O (R05606, EC 4.2.1.8). Catalysed by mannonate dehydratase: Thexy_1746.
4. 2-Dehydro-3-deoxy-D-gluconate <=> 2-Dehydro-3-deoxy-6-phospho-D-gluconate. ATP + 2-Dehydro-3-deoxy-D-gluconate <=> ADP + 2-Dehydro-3-deoxy-6-phospho-D-gluconate (R01541, EC 2.7.1.45). Catalysed by 2-dehydro-3-deoxygluconokinase: Thexy_2142.
5. 2-Dehydro-3-deoxy-6-phospho-D-gluconate <=> Pyruvate + D-Glyceraldehyde 3-phosphate. 2-Dehydro-3-deoxy-6-phospho-D-gluconate <=> D-Glyceraldehyde 3-phosphate + Pyruvate (R05605, EC 4.1.2.14). Catalysed by 2-dehydro-3-deoxyphosphogluconate aldolase / (4S)-4-hydroxy-2-oxoglutarate aldolase: Thexy_0957, Thexy_2143.

[NAD biosynthesis, aspartate => quinolinate => NAD (module M00115, complete in this genome)]
1. L-Aspartate <=> Iminoaspartate. L-Aspartate + Oxygen <=> Iminoaspartate + Hydrogen peroxide (R00481, EC 1.4.3.16). Catalysed by L-aspartate oxidase: Thexy_0430.
2. Iminoaspartate <=> Quinolinate. Quinolinate + 2 H2O + Orthophosphate <=> Iminoaspartate + Glycerone phosphate (R04292, EC 2.5.1.72). Catalysed by quinolinate synthase: Thexy_0429.
3. Quinolinate <=> Nicotinate D-ribonucleotide. Nicotinate D-ribonucleotide + Diphosphate + CO2 <=> Quinolinate + 5-Phospho-alpha-D-ribose 1-diphosphate (R03348, EC 2.4.2.19). Catalysed by nicotinate-nucleotide pyrophosphorylase (carboxylating): Thexy_0431.
4. Nicotinate D-ribonucleotide <=> Deamino-NAD+. ATP + Nicotinate D-ribonucleotide <=> Diphosphate + Deamino-NAD+ (R03005, EC 2.7.7.18). Catalysed by nicotinate-nucleotide adenylyltransferase: Thexy_1557.
5. Deamino-NAD+ <=> NAD+. ATP + Deamino-NAD+ + L-Glutamine + H2O <=> AMP + Diphosphate + NAD+ + L-Glutamate (R00257, EC 6.3.5.1). Catalysed by NAD+ synthase (glutamine-hydrolysing): Thexy_1818.

[Pentose phosphate pathway, non-oxidative phase, fructose-6P => ribose-5P (module M00007, complete in this genome)]
1. D-Fructose 6-phosphate + D-Glyceraldehyde 3-phosphate <=> D-Erythrose 4-phosphate + D-Xylulose 5-phosphate (R01067, EC 2.2.1.1). Catalysed by transketolase: Thexy_1462.
2. D-Erythrose 4-phosphate + D-Fructose 6-phosphate <=> Sedoheptulose 7-phosphate + D-Glyceraldehyde 3-phosphate. Sedoheptulose 7-phosphate + D-Glyceraldehyde 3-phosphate <=> D-Erythrose 4-phosphate + D-Fructose 6-phosphate (R08575, EC 2.2.1.2). Catalysed by transaldolase: Thexy_2203.
3. Sedoheptulose 7-phosphate + D-Glyceraldehyde 3-phosphate <=> D-Ribose 5-phosphate + D-Xylulose 5-phosphate (R01641, EC 2.2.1.1). Catalysed by transketolase: Thexy_1462.
4. D-Xylulose 5-phosphate <=> D-Ribulose 5-phosphate. D-Ribulose 5-phosphate <=> D-Xylulose 5-phosphate (R01529, EC 5.1.3.1). Catalysed by ribulose-phosphate 3-epimerase: Thexy_1384.
5. D-Ribulose 5-phosphate <=> D-Ribose 5-phosphate. D-Ribose 5-phosphate <=> D-Ribulose 5-phosphate (R01056, EC 5.3.1.6). Catalysed by ribose 5-phosphate isomerase B: Thexy_2193.

[Coenzyme A biosynthesis, pantothenate => CoA (module M00120, complete in this genome)]
1. Pantothenate <=> D-4'-Phosphopantothenate. ATP + Pantothenate <=> ADP + D-4'-Phosphopantothenate (R03018, EC 2.7.1.33). Catalysed by type III pantothenate kinase: Thexy_0269.
2. D-4'-Phosphopantothenate <=> (R)-4'-Phosphopantothenoyl-L-cysteine. CTP + D-4'-Phosphopantothenate + L-Cysteine <=> CMP + Diphosphate + (R)-4'-Phosphopantothenoyl-L-cysteine (R04231, EC 6.3.2.5). Catalysed by phosphopantothenoylcysteine decarboxylase / phosphopantothenate---cysteine ligase: Thexy_1395.
3. (R)-4'-Phosphopantothenoyl-L-cysteine <=> Pantetheine 4'-phosphate. (R)-4'-Phosphopantothenoyl-L-cysteine <=> Pantetheine 4'-phosphate + CO2 (R03269, EC 4.1.1.36). Catalysed by phosphopantothenoylcysteine decarboxylase / phosphopantothenate---cysteine ligase: Thexy_1395.
4. Pantetheine 4'-phosphate <=> Dephospho-CoA. ATP + Pantetheine 4'-phosphate <=> Diphosphate + Dephospho-CoA (R03035, EC 2.7.7.3). Catalysed by pantetheine-phosphate adenylyltransferase: Thexy_1373.
5. Dephospho-CoA <=> CoA. ATP + Dephospho-CoA <=> ADP + CoA (R00130, EC 2.7.1.24). Catalysed by dephospho-CoA kinase: Thexy_1598.

[Galacturonate degradation, bacteria, galacturonate => pyruvate + glyceraldehyde-3P (module M00631, complete in this genome)]
1. D-Galacturonate <=> D-Tagaturonate (R01983, EC 5.3.1.12). Catalysed by glucuronate isomerase: Thexy_2056.
2. D-Tagaturonate <=> D-Altronate. D-Altronate + NAD+ <=> D-Tagaturonate + NADH + H+ (R02555, EC 1.1.1.58). Catalysed by tagaturonate reductase: Thexy_2049.
3. D-Altronate <=> 2-Dehydro-3-deoxy-D-gluconate. D-Altronate <=> 2-Dehydro-3-deoxy-D-gluconate + H2O (R01540, EC 4.2.1.7). Catalysed by altronate hydrolase: Thexy_2048; altronate dehydratase small subunit: Thexy_0953; altronate dehydratase large subunit: Thexy_0954.
4. 2-Dehydro-3-deoxy-D-gluconate <=> 2-Dehydro-3-deoxy-6-phospho-D-gluconate. Reaction R01541 (Thexy_2142), as in step 4 of module M00061.
